Alanine and Aspartate Metabolism in Achromobacter xylosoxidans
Subsystem of Achromobacter xylosoxidans GCA_001815425.1 (cristalzucsd/Achromobacter_xylosoxidans), a genome-scale metabolic model of Achromobacter xylosoxidans. It holds 9 reactions and 8 genes.
The model file names no subsystems; reactions are grouped by the subsystem or pathway that their identifiers have in BiGG, VMH, KEGG or MetaCyc, so a group may be only a fragment of its pathway.

1. Alanine racemase (ALAR), EC 5.1.1.1
   L-Alanine ⇌ D-Alanine  (cytoplasm)
   Genes: G_OFO57160__46__1 [OFO57160.1] or G_OFO63123__46__1 [OFO63123.1]

2. D-Amino acid dehydrogenase (DAAD), EC 1.4.99.1
   H2O + D-Alanine + FAD → FADH2 + Ammonium + Pyruvate  (cytoplasm)
   Genes: G_OFO67706__46__1 [OFO67706.1]

3. L-alanine transaminase (ALATA_L), EC 2.6.1.2
   2-Oxoglutarate + L-Alanine ⇌ L-Glutamate + Pyruvate  (cytoplasm)
   Genes: G_OFO70100__46__1 [OFO70100.1]

4. Aspartate transaminase (ASPTA), EC 2.6.1.1
   2-Oxoglutarate + L-Aspartate ⇌ L-Glutamate + Oxaloacetate  (cytoplasm)
   Genes: G_OFO61647__46__1 [OFO61647.1] or G_OFO61647__46__1 [OFO61647.1]

5. L-asparaginase (ASNNpp), EC 3.5.1.38, 3.5.5.4, 3.5.1.1
   H2O + L-Asparagine → Ammonium + L-Aspartate  (periplasm)
   Genes: G_OFO71322__46__1 [OFO71322.1]

6. L-aspartase (ASPT), EC 4.3.1.1
   L-Aspartate → Ammonium + Fumarate  (cytoplasm)
   Genes: G_OFO63385__46__1 [OFO63385.1]

7. L-asparaginase (ASNN), EC 3.5.1.38, 3.5.5.4, 3.5.1.1
   H2O + L-Asparagine → L-Aspartate + Ammonium  (cytoplasm)
   Genes: G_OFO71322__46__1 [OFO71322.1]

8. Asparagine synthetase (ASNS2), EC 6.3.1.1, 6.3.5.4
   L-Aspartate + Ammonium + ATP → H+ + Diphosphate + AMP + L-Asparagine  (cytoplasm)
   Genes: G_OFO64839__46__1 [OFO64839.1]

9. Asparagine synthase (glutamine-hydrolysing) (ASNS1), EC 6.3.5.4
   L-Aspartate + ATP + L-Glutamine + H2O → H+ + Diphosphate + L-Glutamate + AMP + L-Asparagine  (cytoplasm)
   Genes: G_OFO64839__46__1 [OFO64839.1]

Genes: G_OFO57160__46__1, G_OFO63123__46__1, G_OFO70100__46__1, G_OFO61647__46__1, G_OFO63385__46__1, G_OFO71322__46__1, G_OFO64839__46__1, G_OFO67706__46__1